One subsystem of Generated by homology with MetaCyc database (JunGeng/Microbiota-D3), a genome-scale metabolic model of Lactobacillus gasseri ATCC 33323 = JCM 1131: 3 reactions and 3 genes.

1. IMP dehydrogenase;inosine-5'-monophosphate dehydrogenase;inosine 5'-monophosphate dehydrogenase, EC 1.1.1.205
   IMP + NAD+ + H2O <-> NADH + H+ + XMP  (system)
   Genes: guaB [WP_003651072.1]

2. GMP synthase;xanthosine-5'-phosphate:L-glutamine amido-ligase (AMP-forming), EC 6.3.5.2
   ATP + L-glutamine + H2O + XMP -> AMP + L-glutamate + GMP + diphosphate + 2 H+  (system)
   Genes: guaA [WP_003650766.1]

3. GMP kinase;guanylate kinase, EC 2.7.4.8
   ATP + GMP <-> ADP + GDP  (system)
   Genes: gmk [WP_003647531.1]

Subsystem: guanosine ribonucleotides de novo biosynthesis